Path2Models BMID000000141054: Naphthalene degradation
Organism: Sulfolobus islandicus (strain M.16.27)
2 reactions and 1 gene.
The model assigns no subsystems; reactions are grouped by the KEGG pathway of their KEGG reaction, so a group may be only a fragment of its pathway. Arrows are two-way because the pipeline did not curate directions.

reaction | equation | compartment | EC | gene rule | PMID
MNXR16994_i: 1-hydroxymethylnaphthalene:NAD+ oxidoreductase | H(+) + NADH(2-) + 1-naphthaldehyde <-> (1-naphthyl)methanol + NAD(+) | intracellular | 1.1.1.1 | M1627_RS04530 [M1627_0913] | -
MNXR12173_i: (2-naphthyl)methanol:NAD+ oxidoreductase | H(+) + NADH(2-) + 2-naphthaldehyde <-> (2-naphthyl)methanol + NAD(+) | intracellular | 1.1.1.1, 1.1.1.90 | M1627_RS04530 [M1627_0913] | -